1496.5986.PATRIC.KEGGprot.bhi (csbl/cdifficile_diet_interactions), a genome-scale metabolic model of an organism or community that the file does not name: subsystems with one or two reactions
The model file names no subsystems; reactions are grouped by the subsystem or pathway that their identifiers have in BiGG, VMH, KEGG or MetaCyc, so a group may be only a fragment of its pathway.
The model names genes by KEGG entries, such as cdf:CD630_07400. These are probably homologs, not this organism's own genes.

Biosynthesis of 12-, 14- and 16-membered macrolides
- dTDP-L-mycarose + Demethyllactenocin <=> dTDP + Demethylmacrocin in the cytosol. Dtdp-L-Mycarose:Demethyllactenocin 4'-O-Alpha-Mycarosyltransferase (EC 2.4.1.-), encoded by ag:AAD41824.

Phosphonate and phosphinate metabolism
- Ciliatine + Pyruvate <=> L-Alanine + Phosphonoacetaldehyde in the cytosol. (2-Aminoethyl)phosphonate:pyruvate aminotransferase (EC 2.6.1.37), encoded by cdf:CD630_07400.
- Phosphonoacetaldehyde + H2O => Acetaldehyde + Phosphate + H+ in the cytosol. 2-Phosphonoacetaldehyde phosphonohydrolase (EC 3.11.1.1), encoded by cdc:CD196_2693.

trehalose degradation I (low osmolarity)
- H2O + Trehalose 6-phosphate <=> beta-D-Glucose + beta-D-Glucose 6-phosphate in the cytosol. R06113 (EC 3.2.1.122, 3.2.1.93), encoded by cdf:CD630_25090 or cdf:CD630_30910 or pdc:CDIF630_01494 or cdf:CD630_30600 or cdf:CD630_08640 or elp:P12B_c3817.

molybdenum cofactor biosynthesis
- Molybdopterin + ATP <=> 5'-O-{[({[(5aR,8R,9aR)-2-amino-4-oxo-6-sulfanyl-7-sulfido-3,5,5a,8,9a,10-hexahydro-4H-pyrano[3,2-g]pteridin-8-yl]methoxy}phosphinato)oxy]phosphinato}adenosine + PPi in the cytosol. ATP:molybdopterin adenylyltransferase (EC 2.7.7.75), encoded by pdc:CDIF630_01900 or psub:Pelsub_P1356.
- Molybdate + H+ + 5'-O-{[({[(5aR,8R,9aR)-2-amino-4-oxo-6-sulfanyl-7-sulfido-3,5,5a,8,9a,10-hexahydro-4H-pyrano[3,2-g]pteridin-8-yl]methoxy}phosphinato)oxy]phosphinato}adenosine <=> Mo-molybdopterin + H2O + AMP in the cytosol. Adenylyl-Molybdopterin:Molybdate Molybdate Transferase (Amp-Forming) (EC 2.10.1.1), encoded by iva:Isova_2221 or aai:AARI_04680 or lxl:KDY119_02433 or cdf:CD630_10810 or vsh:BSZ05_14525 or dde:Dde_3228 or jaz:YQ44_04480.

Caprolactam degradation
- N-Cyclohexylformamide + H+ <=> Cyclohexyl isocyanide + H2O in the cytosol. N-cyclohexylformamide hydro-lyase (EC 4.2.1.103), encoded by mey:TM49_15320 or atp:ATR_0560.
- 2-Oxepanone + H2O => 6-Hydroxyhexanoate + H+ in the cytosol. epsilon-Caprolactone lactonohydrolase (EC 3.1.1.-, 3.1.1.17), encoded by kphy:AOZ06_24390 or lmoi:VV02_16325.

nylon-6 oligomer degradation
- N-(6-Aminohexanoyl)-6-aminohexanoate + H2O <=> 2 Epsilcapramine in the cytosol. N-(6-Aminohexanoyl)-6-aminohexanoate amidohydrolase (EC 3.5.1.46), encoded by arr:ARUE_c40930.

Carbon fixation in photosynthetic organisms
- D-fructose-6-phosphate + Glyceraldehyde3-phosphate <=> D-Xylulose5-phosphate + D-Erythrose4-phosphate in the cytosol. Transketolase, Putative (EC 2.2.1.1), encoded by cdf:CD630_34590 or rfa:A3L23_04943 or cdf:CD630_23210 or cdf:CD630_34600 or cdf:CD630_23220 or apv:Apar_0129.
- D-Erythrose4-phosphate + Glycerone-phosphate <=> Sedoheptulose 1,7-bisphosphate in the cytosol. Sedoheptulose 1,7-Bisphosphate D-Glyceraldehyde-3-Phosphate-Lyase (EC 4.1.2.-, 4.1.2.13), encoded by cdf:CD630_31350 or cdc:CD196_0388.

Aminoacyl-tRNA biosynthesis
- Glu-tRNA(Gln) + H2O + ATP + L-Glutamine <=> Gln-tRNA(Gln) + ADP + Phosphate + L-Glutamate + H+ in the cytosol. Glu-Trna(Gln):L-Glutamine Amido-Ligase(Adp-Forming) (EC 6.3.5.7), encoded by meth:MBMB1_0186.

Sphingolipid metabolism
- Sulfatide + H2O <=> Cerebroside + Sulfate + H+ in the cytosol. Sulfatide sulfohydrolase (EC 3.1.6.1, 3.1.6.8), encoded by vir:X953_15095.
- Cerebroside + 5-acetamido-3,5-dideoxy-D-glycero-beta-D-galacto-non-2-ulopyranosonate <=> GM4 + H2O in the cytosol. Acylneuraminyl hydrolase (EC 3.2.1.18), encoded by tpyo:X956_00875.

Steroid hormone biosynthesis
- Estrone 3-sulfate + H2O => Estrone + Sulfate + H+ in the cytosol. Estrone 3-sulfate sulfohydrolase (EC 3.1.6.1, 3.1.6.2), encoded by vir:X953_15095.

cyanate degradation
- H+ + H2CO3 <=> H2O + CO2 in the cytosol. Carbonic acid hydro-lyase (EC 4.2.1.1), encoded by aza:AZKH_0511 or cdf:CD630_22130.

C5-Branched dibasic acid metabolism
- S-Citramalate + Succinyl-CoA <=> L-Citramalyl-CoA + Succinate in the cytosol. Succinyl-CoA:citramalate CoA-transferase (EC 2.8.3.7), encoded by cau:Caur_0178.

Carbon fixation pathways in prokaryotes
- Succinyl-CoA + L-Malate <=> Malyl-CoA + Succinate in the cytosol. Succinyl-Coa:Malate Coa-Transferase (EC 2.8.3.-, 2.8.3.22), encoded by cau:Caur_0178.
- Corrinoid + H+ + 5-Methyltetrahydrofolate <=> Methylcorrinoid + Tetrahydrofolate in the cytosol. 5-Methyltetrahydrofolate:Corrinoid Co-Methyltransferase (EC 2.1.1.-, 2.1.1.258, 2.3.1.169), encoded by cdf:CD630_07270.

pyruvate fermentation to acetate and lactate I
- NAD + CoA + Pyruvate <=> NADH + CO2 + Acetyl-CoA in the cytosol. Pyruvate Dehydrogenase (EC 1.2.1.-, 1.2.1.M10, 1.2.4.1), encoded by cdf:CD630_00380 or cdf:CD630_07230 or lhf:JCM16775_0837 or lgo:JCM16774_1759 or cdc:CD196_0040.

Naphthalene degradation
- (2-Naphthyl)methanol + NAD <=> 2-Naphthaldehyde + NADH + H+ in the cytosol. Alcohol:Nad+ Oxidoreductase (EC 1.1.1.1), encoded by pdc:CDIF630_03250 or pfu:PF0075 or pdc:CDIF630_03291 or toc:Toce_0214 or cdf:CD630_03340.
- 1-Naphthalenemethanol + NAD <=> 1-Naphthaldehyde + NADH + H+ in the cytosol. 1-Hydroxymethylnaphthalene:Nad+ Oxidoreductase (EC 1.1.1.1), encoded by pdc:CDIF630_03250 or pfu:PF0075 or pdc:CDIF630_03291 or toc:Toce_0214 or cdf:CD630_03340.

Tropane, piperidine and pyridine alkaloid biosynthesis
- (E)-Cinnamoyl-CoA + PLCT <=> (R)-Phenyllactyl-CoA + (E)-Cinnamate + H+ in the cytosol. (E)-cinnamoyl-CoA:(R)-phenyllactate CoA-transferase (EC 2.8.3.17), encoded by piv:NCTC13079_00074 or cby:CLM_3725.

Inositol phosphate metabolism
- (+)-chiro-inositol + NAD <=> (2R,3R,4S,5S,6R)-2,3,4,5,6-pentahydroxycyclohexanone + NADH + H+ in the cytosol. D-Chiro-Inositol:Nad+ Oxidoreductase (EC 1.1.1.18, 1.1.1.369), encoded by str:Sterm_4008 or phy:AJ81_08215.
- scyllo-Inositol + NADP <=> NADPH + H+ + 2-Inosose in the cytosol. scyllo-inositol:NADP+ oxidoreductase (EC 1.1.1.-, 1.1.1.371), encoded by cdf:CD630_28550.

Biosynthesis of ansamycins
- Aminofructose 6-phosphate + ribose-5-phosphate <=> Iminoerythrose 4-phosphate + Sedoheptulose7-phosphate in the cytosol. 1-deoxy-1-imino-D-erythrose 4-phosphate synthase (EC 2.2.1.1), encoded by cdf:CD630_34590 or rfa:A3L23_04943 or cdf:CD630_23210 or cdf:CD630_34600 or cdf:CD630_23220 or apv:Apar_0129.

superpathway of (Kdo)2-lipid A biosynthesis
- D-Ribulose5-phosphate <=> D-Arabinose5-phosphate in the cytosol. D-Arabinose-5-Phosphate Aldose-Ketose-Isomerase (EC 5.3.1.13), encoded by pdc:CDIF630_03951 or ncb:C0V82_16690 or pdc:CDIF630_03312.

N-Glycan biosynthesis
- Dolichyl phosphate + H+ + GDP-mannose <=> Dolichyl phosphate D-mannose + GDP in the cytosol. GDPmannose:dolichyl-phosphate O-beta-D-mannosyltransferase (EC 2.4.1.83), encoded by clg:Calag_0379 or hals:D7D81_14135.

Fatty acid elongation
- Acetyl-CoA + Butyryl-CoA <=> 3-Oxohexanoyl-CoA + CoA in the cytosol. Acetyl-Coa C-Acyltransferase, Putative / 3-Ketoacyl-Coa Thiolase, Putative (EC 2.3.1.16, 2.3.1.9), encoded by cdf:CD630_10590 or cdc:CD196_2517 or cdf:CD630_29700.
- H2O + Palmitoyl-CoA => CoA + H+ + Palmitate in the cytosol. Palmitoyl-Coa Deacylase (EC 3.1.2.2, 3.1.2.22), encoded by rst:ATY39_10555 or hhy:Halhy_3688.

glycerol degradation V
- Glycerone + Phosphoenolpyruvate => Pyruvate + Glycerone-phosphate in the cytosol. Phosphoenolpyruvate:glycerone phosphotransferase (EC 2.7.1.121), encoded by mant:BHD05_11420 or aua:M673_19535 or alf:CFBP5473_16445.

Butirosin and neomycin biosynthesis
- NADPH + FMN + H+ <=> FMNH2 + NADP in the cytosol. FMN reductase (EC 1.5.1.-, 1.5.1.29, 1.5.1.38), encoded by shv:AAT16_09605 or bmur:ABE28_013650 or bay:RBAM_004110.
- NAD + FMNH2 <=> NADH + FMN + H+ in the cytosol. FMNH2:NAD+ oxidoreductase (EC 1.5.1.-, 1.5.1.29, 1.5.1.39), encoded by bay:RBAM_004110.

S-methyl-5'-thioadenosine degradation III
- H2O + H+ + 5-Methylthioadenosine <=> 5'-Deoxy-5'-methylthioinosine + NH3 in the cytosol. S-Methyl-5'-Thioadenosine Amidohydrolase (EC 3.5.4.31), encoded by cdf:CD630_20820 or cdf:CD630_27050 or cdf:CD630_20890 or abao:BEQ56_08585 or barc:AOA65_0527.

enterobacterial common antigen biosynthesis
- Undecaprenylphosphate + UDP-N-acetylglucosamine <=> Undecaprenyl diphospho N-acetyl-glucosamine + UMP in the cytosol. Udp-N-Acetyl-D-Glucosamine:Undecaprenyl-Phosphate N-Acetyl-D-Glucosamine Phosphotransferase (EC 2.7.8.33), encoded by pdc:CDIF630_01367.

Biosynthesis of vancomycin group antibiotics
- (S)-4-Hydroxymandelate + FMN <=> 4-Hydroxybenzoylformate + FMNH2 in the cytosol. rxn04482, encoded by pdc:CDIF630_02628 or pdc:CDIF630_01416.

superpathway of cytosolic glycolysis (plants), pyruvate dehydrogenase and TCA cycle
- NAD + CoA + 2-Oxoglutarate <=> NADH + CO2 + Succinyl-CoA in the cytosol. 2-Oxoglutarate dehydrogenase complex (EC 1.2.1.M9, 1.2.4.2, 1.8.1.4), encoded by cdf:CD630_07230 or cdc:CD196_0040.

Steroid degradation
- 1,4-Androstadiene-3,17-dione + NADH + O2 + H+ => 9alpha-Hydroxyandrosta-1,4-diene-3,17-dione + H2O + NAD in the cytosol. Androsta-1,4-Diene-3,17-Dione,Nadh:Oxygen Oxidoreductase (9Alpha-Hydroxylating) (EC 1.14.13.142), encoded by gmr:GmarT_59890.

Metabolism of xenobiotics by cytochrome P450
- Chloral hydrate + NADH + H+ <=> Trichloroethanol + H2O + NAD in the cytosol. Trichloroethanol:NAD+ oxidoreductase (EC 1.1.1.1), encoded by pfu:PF0075 or toc:Toce_0214.

Retinol metabolism
- Retinol + NAD <=> Retinal + NADH + H+ in the cytosol. Retinol Dehydrogenase (EC 1.1.1.1, 1.1.1.105), encoded by pfu:PF0075 or toc:Toce_0214.

Biosynthesis of siderophore group nonribosomal peptides
- Isochorismate + H2O <=> 2,3-Dihydroxy-2,3-dihydrobenzoate + Pyruvate in the cytosol. Isochorismate pyruvate-hydrolase (EC 3.3.2.1), encoded by thp:BG95_01290.

citrate lyase activation
- ATP + Dephospho-CoA <=> 2'-(5''-triphosphoribosyl)-3'-dephospho-CoA + Adenine in the cytosol. Atp:3'-Dephospho-Coa 5-Triphosphoribosyltransferase (EC 2.4.2.52, 2.7.8.25), encoded by auh:AWM75_07060.

Xylene degradation
- 2-Hydroxy-5-methyl-cis,cis-muconic semialdehyde + H2O => 2-Hydroxy-cis-hex-2,4-dienoate + Formate + H+ in the cytosol. 2-Hydroxy-5-methyl-cis,cis-muconic-semialdehyde formylhydrolase (EC 3.7.1.9), encoded by pnp:IJ22_48610.

Geraniol degradation
- 3-Hydroxy-3-(4-methylpent-3-en-1-yl)glutaryl-CoA <=> 7-Methyl-3-oxo-6-octenoyl-CoA + Acetate in the cytosol. 3-Hydroxy-3-(4-Methylpent-3-En-1-Yl)Glutaryl-Coa Acetate-Lyase (7-Methyl-3-Oxooct-6-Enoyl-Coa-Forming) (EC 4.1.3.26, 4.1.3.4), encoded by cdf:CD630_07970.

acetyl-CoA fermentation to butanoate II
- 3-Hydroxybutanoyl-CoA + NADP <=> NADPH + H+ + Acetoacetyl-CoA in the cytosol. (S)-3-Hydroxybutanoyl-CoA:NADP+ oxidoreductase (EC 1.1.1.157, 1.1.1.36), encoded by cdf:CD630_10580.

dTDP-3-acetamido-alpha-D-fucose biosynthesis
- dTDP-4-oxo-6-deoxy-D-glucose <=> TDP-3-keto-6-deoxy--alphaD-galactose in the cytosol. Dtdp-4-Dehydro-6-Deoxy-Alpha-D-Glucopyranose:Dtdp-3-Dehydro-6-Deoxy-Alpha-D-Galactopyranose Isomerase (EC 5.3.2.3), encoded by ag:AAS55720.
- dTDP-3-amino-3,6-dideoxy-alpha-D-galactopyranose + 2-Oxoglutarate <=> TDP-3-keto-6-deoxy--alphaD-galactose + L-Glutamate in the cytosol. Dtdp-3-Amino-3,6-Dideoxy-Alpha-D-Galactopyranose:2-Oxoglutarate Aminotransferase (EC 2.6.1.90), encoded by ag:AAS55722.

Arachidonic acid metabolism
- 15(S)-HPETE + 2 GSH => 15(S)-HETE + H2O + Oxidized glutathione in the cytosol. Glutathione: 15-HPETE oxidoreductase (EC 1.11.1.9), encoded by hyh:D3Y59_01250.
- 5(S)-HPETE + 2 GSH => 5-HETE + H2O + Oxidized glutathione in the cytosol. Glutathione: 5-HPETE oxidoreductase (EC 1.11.1.9), encoded by hyh:D3Y59_01250.

vancomycin resistance I
- ATP + D-Alanine + D-Lactate <=> (2R)-2-(D-Alanyloxy)propanoic acid + ADP + Phosphate in the cytosol. D-Alanine:(R)-Lactate Ligase (Adp-Forming) (EC 6.1.2.1), encoded by efa:EF2294.

Carotenoid biosynthesis
- Lycopene => gamma-Carotene in the cytosol. Lycopene Beta-Cyclase (EC 5.5.1.19), encoded by ava:Ava_4521.

Ether lipid metabolism
- Plasmenylethanolamine + H2O <=> 2-Acyl-1-(1-alkenyl)-sn-glycero-3-phosphate + H+ + Aminoethanol in the cytosol. R07385 (EC 3.1.4.4), encoded by dex:HWD60_04795.

L-methionine biosynthesis IV (archaea)
- 2 Reduced-ferredoxins + 3 H+ + H2S + L-Aspartate4-semialdehyde <=> 2 Oxidized-ferredoxins + H2O + Homocysteine in the cytosol. rxn41427_c (EC 2.8.1.m), no gene assigned.

L-lysine biosynthesis I
- Pyruvate + L-Aspartate4-semialdehyde => Dihydrodipicolinate + 2 H2O + H+ in the cytosol. L-Aspartate-4-Semialdehyde Hydro-Lyase (Adding Pyruvate And Cyclizing) (EC 4.2.1.52), no gene assigned.

L-histidine degradation I
- L-Histidine => Urocanate + NH3 in the cytosol. Histidase (EC 4.3.1.3), no gene assigned.

4-aminophenol degradation
- H2O + H+ + p-Aminophenol <=> NH3 + Quinol in the cytosol. benzene-1,4-diol synthase (EC 3.5.4.-), no gene assigned.

oleoresin monoterpene volatiles biosynthesis
- Geranyldiphosphate => PPi + H+ + (-)-beta-Phellandrene in the cytosol. (-)-Beta-Phellandrene Synthase (EC 4.2.3.52), no gene assigned.

iron reduction and absorption
- 2 Fe2+ [extracellular] <=> 2 Fe2+ [cytosol]. RXN-9458.ce, no gene assigned.

poly(ribitol phosphate) wall teichoic acid biosynthesis I (B. subtilis)
- Undecaprenyl diphospho N-acetyl-glucosamine + UDP-N-acetyl-D-mannosamine <=> N-Acetyl-beta-D-mannosaminyl-1,4-N-acetyl-D- glucosaminyldiphosphoundecaprenol + UDP in the cytosol. Udp-N-Acetyl-D-Mannosamine:N-Acetyl-Beta-D-Glucosaminyldiphosphoundecaprenol Beta-1,4-N-Acetylmannosaminyltransferase (EC 2.4.1.187), no gene assigned.

mevalonate pathway II (archaea)
- H+ + 5-phosphomevalonate => H2O + CO2 + Isopentenyl phosphate in the cytosol. phosphomevalonate decarboxylase, no gene assigned.

nitrate reduction I (denitrification)
- Nitrite [extracellular] + Nitrate [extracellular] <=> Nitrate [cytosol] + Nitrite [cytosol]. nitrate transport in via nitrite antiport, no gene assigned.

ATP biosynthesis
- H2O [extracellular] + ATP [cytosol] + 3 H+ [extracellular] <=> ADP [cytosol] + Phosphate [cytosol] + 4 H+ [cytosol]. Coupling Factors (F0, F1 And Cf1) (EC 3.6.3.14, 7.1.2.2), no gene assigned.

assimilatory sulfate reduction II
- 3 H2O + H2S + 6 Oxidized-ferredoxins <=> 6 H+ + Sulfite + 6 Reduced-ferredoxins in the cytosol. SULFITE-REDUCTASE-FERREDOXIN-RXN (EC 1.8.7.1), no gene assigned.